AGORA2 Streptococcus pneumoniae GA47461: Arginine and proline metabolism
Organism: Streptococcus pneumoniae GA47461
14 reactions and 10 genes.

reaction | equation | compartment | EC | gene rule | PMID
5DOAN: 5-deoxyadenosine nuclosidase | 5-Deoxyadenosine + H2O → 5-deoxyribose + Adenine | cytosol | - | - | -
ADMDC: Adenosylmethionine Decarboxylase | S-Adenosyl-L-methionine + H+ → S-Adenosylmethioninamine + CO2 | cytosol | 4.1.1.50 | - | -
ARGDA: Arginine deiminase | L-arginine + H2O → L-citrulline + Ammonium | cytosol | 3.5.3.6 | CN57_RS12905 | -
ARGDC: arginine decarboxylase | L-arginine + H+ → agmatinium(2+) + CO2 | cytosol | 4.1.1.19 | CN57_RS07195 | -
AGMD: Agmantine deiminase | agmatinium(2+) + H2O → N-Carbamoylputrescine + Ammonium | cytosol | 3.5.3.12 | CN57_RS07225 | -
CBMKr: Carbamate kinase | ATP + CO2 + Ammonium ⇌ ADP + Carbamoyl phosphate + 2 H+ | cytosol | 2.7.2.2 | CN57_RS12915 | -
EHGLAT: L-Erythro-4-Hydroxyglutamate:2-Oxoglutarate Aminotransferase | 2-Oxoglutarate + erythro-4-hydroxy-L-glutamate(1-) → 4-hydroxy-2-oxoglutarate(2-) + L-glutamate | cytosol | 2.6.1.1 | CN57_RS09615 | -
DDPGA: 2-dehydro-3-deoxy-phosphogluconate aldolase | 4-hydroxy-2-oxoglutarate(2-) ⇌ glyoxylate + Pyruvate | cytosol | 4.1.2.14 | CN57_RS04400 and CN57_RS04400 | -
GLU5K: glutamate 5-kinase | ATP + L-glutamate → ADP + L-Glutamate 5-phosphate | cytosol | 2.7.2.11 | 760838.3.871.peg | -
G5SDr: Glutamate-5-semialdehyde dehydrogenase, reversible | L-Glutamate 5-phosphate + H+ + NADPH ⇌ L-Glutamate 5-semialdehyde + NADP+ + phosphate | cytosol | 1.2.1.41 | 760838.3.872.peg | -
MTAN: methylthioadenosine nucleosidase | 5-Methylthioadenosine + H2O → 5-Methylthio-D-ribose + Adenine | cytosol | 3.2.2.16 | CN57_RS07575 and CN57_RS07575 | -
ORNTA: ornithine transaminase | 2-Oxoglutarate + Ornithine → L-Glutamate 5-semialdehyde + L-glutamate | cytosol | 2.6.1.13 | - | -
P5CRyr: L-ProlineNADP+ 5-oxidoreductase | NADP+ + L-proline ⇌ 1-Pyrroline-5-carboxylate + 2 H+ + NADPH | cytosol | 1.5.1.2 | CN57_RS07285 | -
PRO1x: L-ProlineNAD+ 5-Oxidoreductase | NAD+ + L-proline → 1-Pyrroline-5-carboxylate + 2 H+ + NADH | cytosol | 1.5.1.2, 1.5.99.8 | CN57_RS07285 | -

Genes: CN57_RS07225, CN57_RS12905, CN57_RS07195, CN57_RS12915, CN57_RS04400, CN57_RS09615, 760838.3.872.peg, 760838.3.871.peg, CN57_RS07575, CN57_RS07285